1382922.3 (emmamglass/PATHGENN): Nitrotoluene degradation
Organism: Helicobacter pylori oki128
3 reactions and 2 genes.
The model file names no subsystems; reactions are grouped by the subsystem or pathway that their identifiers have in BiGG, VMH, KEGG or MetaCyc, so a group may be only a fragment of its pathway.
Gene identifiers with a prefix, such as hpq:hp2017_09382, appear to be sequence matches in KEGG and can belong to other species.

- Trinitrotoluene + 2 NADPH + 2 H+ <-> 4-Hydroxylamino-2,6-dinitrotoluene + H2O + 2 NADP in the cytosol. rxn07804 (EC 1.-.-.-), encoded by hpq:hp2017_09382 or mrs:Murru_2698.
- 2 NADH + 2 H+ + Trinitrotoluene <-> H2O + 2 NAD + 4-Hydroxylamino-2,6-dinitrotoluene in the cytosol. rxn07807 (EC 1.-.-.-), encoded by hpq:hp2017_09382 or mrs:Murru_2698.
- 2 NADH + 2 H+ + Trinitrotoluene <-> 2-Hydroxylamino-4,6-dinitrotoluene + H2O + 2 NAD in the cytosol. rxn07832 (EC 1.-.-.-), encoded by hpq:hp2017_09382 or mrs:Murru_2698.

Genes: hpq:hp2017_09382, mrs:Murru_2698